Pathway: One carbon pool by folate - Rhizobium leguminosarum bv. trifolii WSM2304
KEGG pathway rlt00670
Organism: Rhizobium leguminosarum bv. trifolii WSM2304 (Prokaryotes > Bacteria > Alphaproteobacteria > Rhizobium)
Projected from a reference pathway through KEGG orthologs, so not all of it need apply to this organism.
Only part of this genome's gene assignments is listed here.
Class: Metabolism > Metabolism of cofactors and vitamins

C1-unit interconversion, prokaryotes (module M00140, complete in this genome)
1) Tetrahydrofolate <=> 5,10-Methylenetetrahydrofolate. 5,10-Methylenetetrahydrofolate + Glycine + H2O <=> Tetrahydrofolate + L-Serine (R00945, EC 2.1.2.1). Catalysed by glycine hydroxymethyltransferase: Rleg2_1177, Rleg2_1626.
2) 5,10-Methylenetetrahydrofolate <=> 5,10-Methenyltetrahydrofolate. 5,10-Methylenetetrahydrofolate + NADP+ <=> 5,10-Methenyltetrahydrofolate + NADPH (R01220, EC 1.5.1.5). Catalysed by methylenetetrahydrofolate dehydrogenase (NADP+) / methenyltetrahydrofolate cyclohydrolase: Rleg2_0353, Rleg2_1627, Rleg2_5643.
3) 5,10-Methenyltetrahydrofolate <=> 10-Formyltetrahydrofolate. 5,10-Methenyltetrahydrofolate + H2O <=> 10-Formyltetrahydrofolate + H+ (R01655, EC 3.5.4.9). Catalysed by methylenetetrahydrofolate dehydrogenase (NADP+) / methenyltetrahydrofolate cyclohydrolase: Rleg2_0353, Rleg2_1627, Rleg2_5643.
4) 10-Formyltetrahydrofolate <=> Tetrahydrofolate. Tetrahydrofolate + Formate + ATP <=> ADP + Orthophosphate + 10-Formyltetrahydrofolate (R00943, EC 6.3.4.3). Catalysed by formate--tetrahydrofolate ligase: Rleg2_2815.

Betaine biosynthesis, choline => betaine (module M00555, complete in this genome)
1) Choline => Betaine aldehyde. Choline + Acceptor <=> Betaine aldehyde + Reduced acceptor (R01025, EC 1.1.99.1). Catalysed by choline dehydrogenase: Rleg2_0776, Rleg2_6326.
2) Betaine aldehyde => Betaine. Betaine aldehyde + NAD+ + H2O <=> Betaine + NADH + 2 H+ (R02565, EC 1.2.1.8). Catalysed by betaine-aldehyde dehydrogenase: Rleg2_0777, Rleg2_4844. Alternatively: Betaine aldehyde + NADP+ + H2O <=> Betaine + NADPH + 2 H+ (R02566, EC 1.2.1.8). Catalysed by betaine-aldehyde dehydrogenase: Rleg2_0777, Rleg2_4844.

Methionine degradation (module M00035, partly present)
1) L-Methionine => S-Adenosyl-L-methionine. Orthophosphate + Diphosphate + S-Adenosyl-L-methionine <=> ATP + L-Methionine + H2O (R00177, EC 2.5.1.6). Catalysed by S-adenosylmethionine synthetase: Rleg2_0013.
2) S-Adenosyl-L-methionine => S-Adenosyl-L-homocysteine. S-Adenosyl-L-methionine + DNA cytosine <=> S-Adenosyl-L-homocysteine + 5-Methylcytosine in DNA (R04858, EC 2.1.1.37). Catalysed by DNA (cytosine-5)-methyltransferase 1: Rleg2_2449, Rleg2_4938.
3) S-Adenosyl-L-homocysteine => L-Homocysteine. S-Adenosyl-L-homocysteine + H2O <=> Adenosine + L-Homocysteine (R00192, EC 3.13.2.1). Catalysed by adenosylhomocysteinase: Rleg2_0446, Rleg2_3964.
4) L-Serine + L-Homocysteine => L-Cystathionine. Reaction R01290.

Further reactions
N,N-Dimethylglycine => Sarcosine. N,N-Dimethylglycine + Tetrahydrofolate + Electron-transferring flavoprotein <=> Sarcosine + 5,10-Methylenetetrahydrofolate + Reduced electron-transferring flavoprotein (R01565, EC 1.5.8.4). Catalysed by dimethylglycine dehydrogenase: Rleg2_3310.
5-Methyltetrahydrofolate <=> Tetrahydrofolate. 5-Methyltetrahydrofolate + L-Homocysteine <=> Tetrahydrofolate + L-Methionine (R00946, EC 2.1.1.13). Catalysed by 5-methyltetrahydrofolate--homocysteine methyltransferase: Rleg2_2651.
Tetrahydrofolate <=> 5,10-Methylenetetrahydrofolate. [Protein]-S8-aminomethyldihydrolipoyllysine + Tetrahydrofolate <=> Dihydrolipoylprotein + 5,10-Methylenetetrahydrofolate + Ammonia (R04125, EC 2.1.2.10). Catalysed by glycine cleavage system T protein (aminomethyltransferase): Rleg2_1889, Rleg2_5644, Rleg2_5656.
5,10-Methylenetetrahydrofolate <=> Dihydrofolate. dUMP + 5,10-Methylenetetrahydrofolate <=> Dihydrofolate + dTMP (R02101, EC 2.1.1.45). Catalysed by thymidylate synthase: Rleg2_2543.
Dihydrofolate <=> Tetrahydrofolate. Tetrahydrofolate + NAD+ <=> Dihydrofolate + NADH + H+ (R00936, EC 1.5.1.3). Catalysed by dihydrofolate reductase: Rleg2_2542.
Dihydrofolate <=> Tetrahydrofolate. Tetrahydrofolate + NADP+ <=> Dihydrofolate + NADPH + H+ (R00939, EC 1.5.1.3). Catalysed by dihydrofolate reductase: Rleg2_2542.
5,10-Methylenetetrahydrofolate <=> Tetrahydrofolate. 5,10-Methylenetetrahydrofolate + dUMP + NADPH + H+ <=> Tetrahydrofolate + dTMP + NADP+ (R06613, EC 2.1.1.148). Catalysed by thymidylate synthase (FAD): Rleg2_4942.
5,10-Methylenetetrahydrofolate => 5-Methyltetrahydrofolate. 5-Methyltetrahydrofolate + NAD+ <=> 5,10-Methylenetetrahydrofolate + NADH + H+ (R07168, EC 1.5.1.54). Catalysed by methylenetetrahydrofolate reductase (NADH): Rleg2_2618, Rleg2_6552.
5,10-Methenyltetrahydrofolate => Folinic acid. Folinic acid <=> 5,10-Methenyltetrahydrofolate + H2O (R02300, EC 2.1.2.10). Catalysed by glycine cleavage system T protein (aminomethyltransferase): Rleg2_1889, Rleg2_5644, Rleg2_5656.
Folinic acid => 5,10-Methenyltetrahydrofolate. ATP + Folinic acid + H+ <=> ADP + Orthophosphate + 5,10-Methenyltetrahydrofolate (R02301, EC 6.3.3.2). Catalysed by 5-formyltetrahydrofolate cyclo-ligase: Rleg2_3210.
5,10-Methenyltetrahydrofolate => Tetrahydrofolate. 5'-Phosphoribosylglycinamide + 5,10-Methenyltetrahydrofolate + H2O <=> 5'-Phosphoribosyl-N-formylglycinamide + Tetrahydrofolate (R04326, EC 2.1.2.2). Catalysed by phosphoribosylglycinamide formyltransferase 1: Rleg2_1094.
10-Formyltetrahydrofolate => Tetrahydrofolate. 10-Formyltetrahydrofolate + H2O <=> Formate + Tetrahydrofolate (R00944, EC 3.5.1.10). Catalysed by formyltetrahydrofolate deformylase: Rleg2_1628, Rleg2_4206, Rleg2_5642.
10-Formyltetrahydrofolate <=> Tetrahydrofolate. 10-Formyltetrahydrofolate + 5'-Phosphoribosylglycinamide <=> Tetrahydrofolate + 5'-Phosphoribosyl-N-formylglycinamide (R04325, EC 2.1.2.2). Catalysed by phosphoribosylglycinamide formyltransferase 1: Rleg2_1094.
10-Formyltetrahydrofolate <=> Tetrahydrofolate. 10-Formyltetrahydrofolate + 1-(5'-Phosphoribosyl)-5-amino-4-imidazolecarboxamide <=> Tetrahydrofolate + 1-(5'-Phosphoribosyl)-5-formamido-4-imidazolecarboxamide (R04560, EC 2.1.2.3). Catalysed by phosphoribosylaminoimidazolecarboxamide formyltransferase / IMP cyclohydrolase: Rleg2_3915.
Folate => Tetrahydrofolate. Tetrahydrofolate + 2 NAD+ <=> Folate + 2 NADH + 2 H+ (R00937, EC 1.5.1.3). Catalysed by dihydrofolate reductase: Rleg2_2542.
Folate => Tetrahydrofolate. Tetrahydrofolate + 2 NADP+ <=> Folate + 2 NADPH + 2 H+ (R00940, EC 1.5.1.3). Catalysed by dihydrofolate reductase: Rleg2_2542.
Folate <=> Dihydrofolate. Dihydrofolate + NAD+ <=> Folate + NADH + H+ (R02235, EC 1.5.1.3). Catalysed by dihydrofolate reductase: Rleg2_2542.
Folate <=> Dihydrofolate. Dihydrofolate + NADP+ <=> Folate + NADPH + H+ (R02236, EC 1.5.1.3). Catalysed by dihydrofolate reductase: Rleg2_2542.

Other genes on the map
Rleg2_1891: glycine dehydrogenase [K00281; EC 1.4.4.2]
Rleg2_1608: dihydrolipoamide dehydrogenase [K00382; EC 1.8.1.4]
Rleg2_3674: dihydrolipoamide dehydrogenase [K00382; EC 1.8.1.4]
Rleg2_4388: dihydrolipoamide dehydrogenase [K00382; EC 1.8.1.4]
Rleg2_1890: glycine cleavage system H protein [K02437]

Modules complete in this genome
Tetrahydrofolate biosynthesis, GTP => THF (M00126)
C1-unit interconversion, prokaryotes (M00140)
Betaine biosynthesis, choline => betaine (M00555)
Glycine cleavage system (M00621)
